AGORA2 Escherichia coli O103H25 str NIPH 11060424: Terpenoid backbone biosynthesis
Organism: Escherichia coli O103H25 str NIPH 11060424
20 reactions and 16 genes.

1. 1-deoxy-D-xylulose 5-phosphate synthase (DXPS), EC 4.1.3.37
   Glyceraldehyde 3-phosphate + H+ + Pyruvate => CO2 + 1-deoxy-D-xylulose 5-phosphate  (cytosol)
   Genes: 1101440.4.416.peg
   MetaNetX MNXR55306

2. 1-deoxy-D-xylulose reductoisomerase, reversible (DXPRIr), EC 1.1.1.267
   1-deoxy-D-xylulose 5-phosphate + H+ + NADPH <=> 2-C-methyl-D-erythritol 4-phosphate + NADP+  (cytosol)
   Genes: M3E_RS0100815 or WP_000811952.1
   MetaNetX MNXR1818

3. 2-C-methyl-D-erythritol 4-phosphate cytidylyltransferase (MEPCT), EC 2.7.7.60
   2-C-methyl-D-erythritol 4-phosphate + CTP + H+ => 4-(cytidine 5-diphospho)-2-C-methyl-D-erythritol + Diphosphate  (cytosol)
   Genes: WP_000246138.1 or M3E_RS0115320
   MetaNetX MNXR69431

4. 4-(cytidine 5-diphospho)-2-C-methyl-D-erythritol kinase (CDPMEK), EC 2.7.1.148
   4-(cytidine 5-diphospho)-2-C-methyl-D-erythritol + ATP => 2-phospho-4-(cytidine 5-diphospho)-2-C-methyl-D-erythritol + ADP + H+  (cytosol)
   Genes: M3E_RS0106250
   MetaNetX MNXR1102

5. 2-C-methyl-D-erythritol 2,4-cyclodiphosphate synthase (MECDPS), EC 4.6.1.12
   2-phospho-4-(cytidine 5-diphospho)-2-C-methyl-D-erythritol => 2-C-methyl-D-erythritol 2,4-cyclodiphosphate + CMP  (cytosol)
   Genes: M3E_RS0115315 or WP_001219242.1
   MetaNetX MNXR3474

6. 2C-methyl-D-erythritol 2,4 cyclodiphosphate dehydratase (MECDPDH2), EC 1.17.7.1
   2-C-methyl-D-erythritol 2,4-cyclodiphosphate + NADH => 1-hydroxy-2-methyl-2-(E)-butenyl 4-diphosphate + H2O + NAD+  (cytosol)
   Genes: M3E_RS0114300
   MetaNetX MNXR55700

7. 1-hydroxy-2-methyl-2-(E)-butenyl 4-diphosphate reductase (dmpp) (DMPPS), EC 1.17.1.2
   1-hydroxy-2-methyl-2-(E)-butenyl 4-diphosphate + H+ + NADH => Dimethylallyl diphosphate + H2O + NAD+  (cytosol)
   Genes: WP_001166395.1 or M3E_RS0100110
   MetaNetX MNXR68731

8. Dimethylallyl-diphosphate:aspulvinone-E dimethylallyltransferase (DMADPMAT)
   Aspulvinone E + 2 Dimethylallyl diphosphate <=> Aspulvinone H + 2 Diphosphate  (cytosol)
   Genes: M3E_RS0122545

9. 4-hydroxy-3-methylbut-2-enyl diphosphate reductase (NADP), reversible (DMPPS2r), EC 1.17.1.2
   1-hydroxy-2-methyl-2-(E)-butenyl 4-diphosphate + H+ + NADPH <=> Dimethylallyl diphosphate + H2O + NADP+  (cytosol)
   Genes: M3E_RS0100110 or WP_001166395.1
   MetaNetX MNXR71767

10. dimethylallyl-diphosphate:leachianone-G 2-dimethylallyltransferase (LCNGDMAT)
   Dimethylallyl diphosphate + Leachianone G <=> Diphosphate + Sophoraflavanone G  (cytosol)
   Genes: M3E_RS0123255

11. dimethylallyl-diphosphate:naringenin 8-dimethylallyltransferase (NGNDMAT)
   Dimethylallyl diphosphate + Naringenin <=> Flavaprenin + Diphosphate  (cytosol)
   Genes: M3E_RS0121550

12. 1-hydroxy-2-methyl-2-(E)-butenyl 4-diphosphate reductase (ipdp) (IPDPS), EC 1.17.1.2
   1-hydroxy-2-methyl-2-(E)-butenyl 4-diphosphate + H+ + NADH => H2O + Isopentenyl diphosphate + NAD+  (cytosol)
   Genes: WP_001166395.1 or M3E_RS0100110
   MetaNetX MNXR55660

13. geranylgeranyltranstransferase (GGTT), EC 2.5.1.81
   2-trans,6-trans,10-trans-geranylgeranyl diphosphate(3-) + Isopentenyl diphosphate => all-trans-Pentaprenyl diphosphate + Diphosphate  (cytosol)
   Genes: M3E_RS0118300
   MetaNetX MNXR71442

14. trans-pentaprenyltranstransferase (PPTT), EC 2.5.1.90
   Isopentenyl diphosphate + all-trans-Pentaprenyl diphosphate => all-trans-Hexaprenyl diphosphate + Diphosphate  (cytosol)
   Genes: M3E_RS0118300
   MetaNetX MNXR74519

15. trans-hexaprenyltranstransferase (HEXTT), EC 2.5.1.30
   all-trans-Hexaprenyl diphosphate + Isopentenyl diphosphate => all-trans-Heptaprenyl diphosphate + Diphosphate  (cytosol)
   Genes: M3E_RS0118300
   MetaNetX MNXR69238

16. all-trans-Heptaprenyltransferase (HETT), EC 2.5.1.90
   all-trans-Heptaprenyl diphosphate + Isopentenyl diphosphate => all-trans-Octaprenyl diphosphate + Diphosphate  (cytosol)
   Genes: M3E_RS0118300
   MetaNetX MNXR74518

17. prenyl transferase (PREN), EC 2.5.1.30
   Farnesyl diphosphate + 4 Isopentenyl diphosphate => all-trans-Heptaprenyl diphosphate + 4 Diphosphate  (cytosol)

18. isopentenyl-diphosphateNAD(P)+ oxidoreductase (IPDPS2), EC 1.17.1.2
   1-hydroxy-2-methyl-2-(E)-butenyl 4-diphosphate + H+ + NADPH => H2O + Isopentenyl diphosphate + NADP+  (cytosol)
   Genes: M3E_RS0100110 or WP_001166395.1
   MetaNetX MNXR57060

19. S-prenyl-L-cysteine:oxygen oxidoreductase (PCYSOR)
   H2O + O2 + Prenyl-L-cysteine => L-cysteine + Hydrogen peroxide + Prenal  (cytosol)
   Genes: WP_001295196.1

20. solanesyl-diphosphate:4-hydroxybenzoate nonaprenyltransferase (SDPNPT)
   4-hydroxybenzoate + all-trans-Nonaprenyl diphosphate; solanesyl diphosphate <=> Nonaprenyl-4-hydroxybenzoate + Diphosphate  (cytosol)
   Genes: M3E_RS0122545